AGORA2 Clostridium botulinum B1 str Okra: Ubiquinone and other terpenoid-quinone biosynthesis
Organism: Clostridium botulinum B1 str Okra
18 reactions and 2 genes.

1. Chorismate pyruvate lyase (CHRPL), EC 4.1.3.40
   chorismate -> 4-hydroxybenzoate + Pyruvate  (cytosol)

2. Hydroxybenzoate octaprenyltransferase (HBZOPT), EC 2.5.1.39
   4-hydroxybenzoate + all-trans-Octaprenyl diphosphate -> 3-Octaprenyl-4-hydroxybenzoate + Diphosphate  (cytosol)

3. Octaprenyl-hydroxybenzoate decarboxylase (OPHBDC), EC 4.1.1.-
   3-Octaprenyl-4-hydroxybenzoate + proton -> 2-Octaprenylphenol + Carbon dioxide  (cytosol)
   Genes: WP_012343074.1

4. 2-Octaprenylphenol hydroxylase (anaerobic) (OPHHX3)
   2-Octaprenylphenol + 2 ATP + 3 Water + Nicotinamide adenine dinucleotide -> 2-Octaprenyl-6-hydroxyphenol + 2 ADP + 3 proton + Nicotinamide adenine dinucleotide - reduced + 2 hydrogenphosphate  (cytosol)

5. 2-octaprenyl-6-hydroxyphenol methylase (OHPHM), EC 2.1.1.222, 2.1.1.64
   2-Octaprenyl-6-hydroxyphenol + S-Adenosyl-L-methionine -> 2-Octaprenyl-6-methoxyphenol + S-Adenosyl-L-homocysteine + proton  (cytosol)

6. 2-octaprenyl-6-methoxyphenol hydroxylase (anaerobic) (OMPHHX3), EC 1.14.13.-
   2-Octaprenyl-6-methoxyphenol + 2 ATP + 3 Water + Nicotinamide adenine dinucleotide -> 2-Octaprenyl-6-methoxy-1,4-benzoquinol + 2 ADP + 3 proton + Nicotinamide adenine dinucleotide - reduced + 2 hydrogenphosphate  (cytosol)

7. 2-Octaprenyl-6-methoxy-benzoquinol methylase (OMBZLM), EC 2.1.1.201
   2-Octaprenyl-6-methoxy-1,4-benzoquinol + S-Adenosyl-L-methionine -> 2-Octaprenyl-3-methyl-6-methoxy- 1,4-benzoquinol + S-Adenosyl-L-homocysteine + proton  (cytosol)

8. 2-Octaprenyl-3-methyl-6-methoxy-1,4-benzoquinol hydroxylase (anaerobic) (OMMBLHX3), EC 1.14.13.-
   2-Octaprenyl-3-methyl-6-methoxy- 1,4-benzoquinol + 2 ATP + 3 Water + Nicotinamide adenine dinucleotide -> 2-Octaprenyl-3-methyl-5-hydroxy-6-methoxy-1,4-benzoquinol + 2 ADP + 3 proton + Nicotinamide adenine dinucleotide - reduced + 2 hydrogenphosphate  (cytosol)

9. 3-Dimethylubiquinonol 3-methyltransferase (DMQMT), EC 2.1.1.64
   2-Octaprenyl-3-methyl-5-hydroxy-6-methoxy-1,4-benzoquinol + S-Adenosyl-L-methionine -> S-Adenosyl-L-homocysteine + proton + Ubiquinol-8  (cytosol)

10. S-adenosylmethione:2-demthylmenaquinone methyltransferase (menaquinone 7), reversed (AMMQT7rev), EC 2.1.1.163
   S-Adenosyl-L-homocysteine + proton + Menaquinone 7 -> 2-Demethylmenaquinone 7 + S-Adenosyl-L-methionine  (cytosol)

11. 1,4-dihydroxy-2-naphthoate polyprenyltransferase (DHNAOT7), EC 2.5.1.74
   2-Demethylmenaquinone 7 + Carbon dioxide + Nicotinamide adenine dinucleotide - reduced + Diphosphate -> 1,4-Dihydroxy-2-naphthoate + all-trans-Heptaprenyl diphosphate + Nicotinamide adenine dinucleotide  (cytosol)

12. 1,4-dihydroxy-2-naphthoate octaprenyltransferase (DHNAOT4), EC 2.5.1.74
   1,4-Dihydroxy-2-naphthoate + proton + all-trans-Octaprenyl diphosphate -> 2-Demethylmenaquinol 8 + Carbon dioxide + Diphosphate  (cytosol)

13. S-adenosylmethione:2-demthylmenaquinone methyltransferase (menaquinone 8) (AMMQT8r)
   2-Demethylmenaquinone 8 + S-Adenosyl-L-methionine <-> S-Adenosyl-L-homocysteine + proton + Menaquinone 8  (cytosol)
   Genes: 498213.7.929.peg

14. 2 succinyl 6 hydroxy 2 4 cyclohexadiene 1 carboxylate synthase (2S6HCC), EC 4.2.99.20, 2.2.1.9
   2-Oxoglutarate + proton + Isochorismate <-> 2-Succinyl-6-hydroxy-2,4-cyclohexadiene-1-carboxylate + Carbon dioxide + Pyruvate  (cytosol)

15. O-succinylbenzoate-CoA synthase (SUCBZS), EC 4.2.1.-
   2-Succinyl-6-hydroxy-2,4-cyclohexadiene-1-carboxylate -> Water + o-Succinylbenzoate  (cytosol)

16. o-succinylbenzoate-CoA ligase (SUCBZL), EC 6.2.1.26
   ATP + Coenzyme A + o-Succinylbenzoate -> AMP + Diphosphate + O-Succinylbenzoyl-CoA  (cytosol)

17. naphthoate synthase (NPHS), EC 4.1.3.36
   O-Succinylbenzoyl-CoA -> Coenzyme A + 1,4-Dihydroxy-2-naphthoate  (cytosol)

18. isochorismate synthase (ICHORS), EC 5.4.99.6
   chorismate <-> Isochorismate  (cytosol)

Genes: 498213.7.929.peg, WP_012343074.1